iCN718 strain model 470.2911: Cysteine metabolism
Organism: Acinetobacter baumannii strain 470.2911
12 reactions and 10 genes.

1. L-Cystine Lysteine-lyase (deaminating) (CYSLYSL), EC 4.4.1.1, 4.4.1.8, 4.4.1.
   L Cystine C6H12N2O4S2 + H2O -> Ammonium + Pyruvate + Thiocysteine  (cytosol)
   Genes: ABAYE0405

2. D-cysteine desulfhydrase (CYSDDS), EC 4.4.1.15
   D-Cysteine + H2O <-> Hydrogen sulfide + Ammonium + Pyruvate  (cytosol)
   Genes: ABAYE3037

3. Cysteine synthase (CYSS), EC 2.5.1.47, 2.5.1.65
   O-Acetyl-L-serine + Hydrogen sulfide -> Acetate + L-Cysteine + H+  (cytosol)
   Genes: ABAYE3184 or ABAYE3696

4. ASPA1
   L-Cysteate + 2-Oxoglutarate <-> Acetate + L-Glutamate  (cytosol)
   Genes: ABAYE0951

5. Cysteine transaminase (CYSTA), EC 2.6.1.1, 2.6.1.3
   L-Glutamate + Mercaptopyruvate -> 2-Oxoglutarate + L-Cysteine  (cytosol)
   Genes: ABAYE0951

6. ASPA2
   3-Sulfino-L-alanine + 2-Oxoglutarate -> 3-Sulfinopyruvate + L-Glutamate  (cytosol)
   Genes: ABAYE0951

7. Cysteine Desulfhydrase (CYSDS), EC 4.4.1.1, 4.4.1.28, 4.4.1.8
   L-Cysteine + H2O -> Hydrogen sulfide + Ammonium + Pyruvate  (cytosol)
   Genes: ABAYE0405

8. Cysteinyl-tRNA synthetase (CYSTRS), EC 6.1.1.15, 6.1.1.16
   ATP C10H12N5O13P3 + L-Cysteine + TRNA(Cys) -> AMP C10H12N5O7P + L-Cysteinyl-tRNA(Cys) + Diphosphate  (cytosol)
   Genes: ABAYE2493

9. Serine O-acetyltransferase (SERAT), EC 2.3.1.30
   Acetyl-CoA + L-Serine <-> O-Acetyl-L-serine + Coenzyme A  (cytosol)
   Genes: ABAYE2191 or ABAYE2248

10. O-acetyl-L-serine sulfhydrylase (SLCYSS), EC 2.5.1.47
   O-Acetyl-L-serine + Thiosulfate -> Acetate + S-Sulfo-L-cysteine  (cytosol)
   Genes: ABAYE3184 or ABAYE3696

11. Cysteine synthase  Thiosulfate (AHSERL4), EC 2.5.1.47, 2.5.1.49, 4.2.99.8
   O-Acetyl-L-serine + Reduced thioredoxin + Thiosulfate -> Acetate + L-Cysteine + H+ + Sulfite + Oxidized thioredoxin  (cytosol)
   Genes: ABAYE3184 or ABAYE3696 or ABAYE0264

12. L-Serine hydro-lyase (SERHL), EC 4.3.1.17
   L-Serine -> 2-Aminoacrylate + H2O  (cytosol)
   Genes: ABAYE2377

Genes: ABAYE0405, ABAYE2191, ABAYE2248, ABAYE3184, ABAYE3696, ABAYE2377, ABAYE2493, ABAYE3037, ABAYE0264, ABAYE0951